# Vitamin B6 metabolism - Paenarthrobacter sp. NyZ202
KEGG pathway pany00750
Organism: Paenarthrobacter sp. NyZ202 (Prokaryotes > Bacteria > Actinomycetota > Paenarthrobacter)
The steps and any description are KEGG's general ones. This genome's genes are matched to them by orthology.
Only part of this genome's gene assignments is listed here.
Class: Metabolism > Metabolism of cofactors and vitamins

Reactions
2-Oxo-3-hydroxy-4-phosphobutanoate <=> O-Phospho-4-hydroxy-L-threonine. O-Phospho-4-hydroxy-L-threonine + 2-Oxoglutarate <=> 2-Oxo-3-hydroxy-4-phosphobutanoate + L-Glutamate (R05085, EC 2.6.1.52). Catalysed by phosphoserine aminotransferase: serC (ACPFL9_05020).
D-Ribose 5-phosphate + D-Glyceraldehyde 3-phosphate + L-Glutamine => Pyridoxal phosphate. D-Ribose 5-phosphate + D-Glyceraldehyde 3-phosphate + L-Glutamine <=> Pyridoxal phosphate + L-Glutamate + 3 H2O + Orthophosphate (R10089, EC 4.3.3.6). Catalysed by pyridoxal 5'-phosphate synthase pdxS subunit: pdxS (ACPFL9_02475), pdxS (ACPFL9_11895); pyridoxal 5'-phosphate synthase pdxT subunit: pdxT (ACPFL9_11875).
O-Phospho-4-hydroxy-L-threonine => 4-Hydroxy-L-threonine. O-Phospho-4-hydroxy-L-threonine + H2O <=> 4-Hydroxy-L-threonine + Orthophosphate (R05086, EC 4.2.3.1). Catalysed by threonine synthase: thrC (ACPFL9_13345).

Modules complete in this genome
Pyridoxal phosphate biosynthesis, R5P + glyceraldehyde-3P + glutamine => pyridoxal-P (M00916)
